Pathway: Microbial metabolism in diverse environments - Brevibacillus aydinogluensis (part 2 of 2)
KEGG pathway bayd01120
Organism: Brevibacillus aydinogluensis (Prokaryotes > Bacteria > Bacilli > Brevibacillus)
Derived from the reference map by orthology, which does not show that the pathway is active here.
Only part of this genome's gene assignments is listed here.

Further reactions:
* 3-Oxopropanoate <=> Acetyl-CoA. 3-Oxopropanoate + CoA + NAD+ <=> Acetyl-CoA + CO2 + NADH + H+ (R00705, EC 1.2.1.18, 1.2.1.27). Catalysed by malonate-semialdehyde dehydrogenase (acetylating) / methylmalonate-semialdehyde dehydrogenase: mmsA (BSPP4475_09760).
* 3-Oxopropanoate <=> Acetyl-CoA. 3-Oxopropanoate + CoA + NADP+ <=> Acetyl-CoA + CO2 + NADPH + H+ (R00706, EC 1.2.1.18). Catalysed by malonate-semialdehyde dehydrogenase (acetylating) / methylmalonate-semialdehyde dehydrogenase: mmsA.
* D-Fructose 6-phosphate <=> D-Fructose 1,6-bisphosphate. ATP + D-Fructose 6-phosphate <=> ADP + D-Fructose 1,6-bisphosphate (R00756, EC 2.7.1.11). Catalysed by 6-phosphofructokinase 1: pfkA (BSPP4475_15160).
* Oxaloacetate <=> Phosphoenolpyruvate. ATP + Oxaloacetate <=> ADP + Phosphoenolpyruvate + CO2 (R00341, EC 4.1.1.49). Catalysed by phosphoenolpyruvate carboxykinase (ATP): pckA (BSPP4475_03490).
* Nitrate <=> Nitrite. Nitrate + Hydroquinone <=> Nitrite + Quinone + H2O (R09497, EC 1.7.5.1). Catalysed by nitrate reductase / nitrite oxidoreductase, alpha subunit: BSPP4475_16620; nitrate reductase / nitrite oxidoreductase, beta subunit: narH; nitrate reductase gamma subunit: narI.
* Nitric oxide <=> Nitrous oxide. 2 Nitric oxide + 2 Ferrocytochrome c + 2 H+ <=> Nitrous oxide + 2 Ferricytochrome c + H2O (R00294, EC 1.7.2.5). Catalysed by nitric oxide reductase subunit B: BSPP4475_16585.
* Acetaldehyde <=> Acetate. Acetaldehyde + NADP+ + H2O <=> Acetate + NADPH + H+ (R00711, EC 1.2.1.-). Catalysed by aldehyde dehydrogenase: BSPP4475_04080, BSPP4475_10015.
* Glycolate <=> Glyoxylate. Glycolate + NADP+ <=> Glyoxylate + NADPH + H+ (R00465, EC 1.1.1.79). Catalysed by glyoxylate/hydroxypyruvate/2-ketogluconate reductase: BSPP4475_08715.
* Glycolate <=> Glyoxylate. Glycolate + Oxygen <=> Glyoxylate + Hydrogen peroxide (R00475, EC 1.1.3.15). Catalysed by glycolate dehydrogenase FAD-linked subunit: glcD (BSPP4475_08610), glcD (BSPP4475_14910); glycolate dehydrogenase FAD-binding subunit: BSPP4475_08600; glycolate dehydrogenase iron-sulfur subunit: BSPP4475_08605, BSPP4475_14905.
* Glycolate <=> Glyoxylate. Glycolate + Acceptor <=> Glyoxylate + Reduced acceptor (R00476, EC 1.1.99.14). Catalysed by glycolate dehydrogenase FAD-linked subunit: glcD; glycolate dehydrogenase FAD-binding subunit: BSPP4475_08600; glycolate dehydrogenase iron-sulfur subunit: BSPP4475_08605, BSPP4475_14905.
* Glycolate <=> Glyoxylate. Glycolate + NAD+ <=> Glyoxylate + NADH + H+ (R00717, EC 1.1.1.26). Catalysed by glyoxylate reductase: BSPP4475_03805.
* Succinate <=> Succinyl-CoA. Succinyl-CoA + Acetate <=> Acetyl-CoA + Succinate (R10343, EC 2.8.3.18). Catalysed by succinyl-CoA:acetate CoA-transferase: BSPP4475_19165.
* (S)-Malate <=> Glyoxylate. (S)-Malate + CoA <=> Acetyl-CoA + H2O + Glyoxylate (R00472, EC 2.3.3.9). Catalysed by malate synthase: aceB (BSPP4475_08590), aceB (BSPP4475_20540).
* Pyruvate <=> Phosphoenolpyruvate. ATP + Pyruvate <=> ADP + Phosphoenolpyruvate (R00200, EC 2.7.1.40). Catalysed by pyruvate kinase: pyk (BSPP4475_15155).
* Pyruvate <=> Acetyl-CoA. Pyruvate + CoA + NAD+ <=> Acetyl-CoA + CO2 + NADH + H+ (R00209, EC 1.2.1.104). Catalysed by pyruvate dehydrogenase E1 component subunit alpha: pdhA (BSPP4475_09540); pyruvate dehydrogenase E1 component subunit beta: acoB (BSPP4475_09545); dihydrolipoyl dehydrogenase: lpdA (BSPP4475_03195), lpdA (BSPP4475_09555), lpdA (BSPP4475_11530); pyruvate dehydrogenase E2 component (dihydrolipoyllysine-residue acetyltransferase): BSPP4475_03190, BSPP4475_09550.
* Succinate semialdehyde <=> Succinate. Succinate semialdehyde + NAD+ + H2O <=> Succinate + NADH + H+ (R00713, EC 1.2.1.16). Catalysed by succinate-semialdehyde dehydrogenase / glutarate-semialdehyde dehydrogenase: BSPP4475_12575.
* Succinate semialdehyde <=> Succinate. Succinate semialdehyde + NADP+ + H2O <=> Succinate + NADPH + H+ (R00714, EC 1.2.1.16, 1.2.1.79). Catalysed by succinate-semialdehyde dehydrogenase / glutarate-semialdehyde dehydrogenase: BSPP4475_12575.
* (S)-3-Hydroxybutanoyl-CoA <=> Acetoacetyl-CoA. (S)-3-Hydroxybutanoyl-CoA + NADP+ <=> Acetoacetyl-CoA + NADPH + H+ (R01976, EC 1.1.1.157). Catalysed by 3-hydroxybutyryl-CoA dehydrogenase: BSPP4475_00920.
* L-Glutamate <=> L-Glutamine. 2 L-Glutamate + NADP+ <=> L-Glutamine + 2-Oxoglutarate + NADPH + H+ (R00114, EC 1.4.1.13). Catalysed by glutamate synthase (NADPH) large chain: BSPP4475_16860.
* L-Glutamate <=> 2-Oxoglutarate. L-Glutamate + NAD+ + H2O <=> 2-Oxoglutarate + Ammonia + NADH + H+ (R00243, EC 1.4.1.2, 1.4.1.3). Catalysed by glutamate dehydrogenase: gdhA (BSPP4475_11190); glutamate dehydrogenase (NAD(P)+): BSPP4475_08250.
* 2-Oxoglutarate <=> Succinyl-CoA. 2-Oxoglutarate + CoA + NAD+ <=> Succinyl-CoA + CO2 + NADH + H+ (R08549, EC 1.2.1.105). Catalysed by dihydrolipoyl dehydrogenase: lpdA.
* 4-Aminobutanoate <=> Succinate semialdehyde. 4-Aminobutanoate + 2-Oxoglutarate <=> Succinate semialdehyde + L-Glutamate (R01648, EC 2.6.1.19). Catalysed by 4-aminobutyrate aminotransferase: BSPP4475_17575; 4-aminobutyrate aminotransferase / (S)-3-amino-2-methylpropionate transaminase / 5-aminovalerate transaminase: gabT.
* L-Glutamyl-tRNA(Glu) <=> (S)-4-Amino-5-oxopentanoate. L-Glutamyl-tRNA(Glu) + NADPH + H+ <=> (S)-4-Amino-5-oxopentanoate + tRNA(Glu) + NADP+ (R04109, EC 1.2.1.70). Catalysed by glutamyl-tRNA reductase: hemA (BSPP4475_14115).
* (S)-4-Amino-5-oxopentanoate <=> 5-Aminolevulinate. 5-Aminolevulinate <=> (S)-4-Amino-5-oxopentanoate (R02272, EC 5.4.3.8). Catalysed by glutamate-1-semialdehyde 2,1-aminomutase: BSPP4475_08800, hemL (BSPP4475_14090), hemL (BSPP4475_16850).
* 5-Aminolevulinate <=> Porphobilinogen. 2 5-Aminolevulinate <=> Porphobilinogen + 2 H2O (R00036, EC 4.2.1.24). Catalysed by porphobilinogen synthase: hemB (BSPP4475_14095).
* Porphobilinogen <=> Hydroxymethylbilane. 4 Porphobilinogen + H2O <=> Hydroxymethylbilane + 4 Ammonia (R00084, EC 2.5.1.61). Catalysed by hydroxymethylbilane synthase: hemC (BSPP4475_14105).
* Hydroxymethylbilane <=> Uroporphyrinogen III. Hydroxymethylbilane <=> Uroporphyrinogen III + H2O (R03165, EC 4.2.1.75). Catalysed by uroporphyrinogen III methyltransferase / synthase: BSPP4475_04925, BSPP4475_14100.
* Uroporphyrinogen III <=> Precorrin 2. 2 S-Adenosyl-L-methionine + Uroporphyrinogen III <=> 2 S-Adenosyl-L-homocysteine + Precorrin 2 (R03194, EC 2.1.1.107). Catalysed by uroporphyrin-III C-methyltransferase: BSPP4475_15660; uroporphyrinogen III methyltransferase / synthase: BSPP4475_04925, BSPP4475_14100.
* Isocitrate <=> Glyoxylate. Isocitrate <=> Succinate + Glyoxylate (R00479, EC 4.1.3.1). Catalysed by isocitrate/methylisocitrate lyase: aceA.
* 3-Phospho-D-glycerate <=> 3-Phosphonooxypyruvate. 3-Phospho-D-glycerate + NAD+ <=> 3-Phosphonooxypyruvate + NADH + H+ (R01513, EC 1.1.1.95). Catalysed by D-3-phosphoglycerate dehydrogenase / 2-oxoglutarate reductase: BSPP4475_08735, serA (BSPP4475_11255).
* Glycerone phosphate <=> Methylglyoxal. Glycerone phosphate <=> Methylglyoxal + Orthophosphate (R01016, EC 4.2.3.3). Catalysed by methylglyoxal synthase: BSPP4475_10840.
* D-Ribose 5-phosphate <=> 5-Phospho-alpha-D-ribose 1-diphosphate. ATP + D-Ribose 5-phosphate <=> AMP + 5-Phospho-alpha-D-ribose 1-diphosphate (R01049, EC 2.7.6.1). Catalysed by ribose-phosphate pyrophosphokinase: prs (BSPP4475_20225).
* D-Lysine <=> 6-Amino-2-oxohexanoate. D-Lysine + 2-Oxo acid <=> 6-Amino-2-oxohexanoate + D-Amino acid (R02851, EC 2.6.1.21). Catalysed by D-alanine transaminase: dat (BSPP4475_11840).
* L-Serine <=> O-Acetyl-L-serine. L-Serine + Acetyl-CoA <=> O-Acetyl-L-serine + CoA (R00586, EC 2.3.1.30). Catalysed by serine O-acetyltransferase: cysE (BSPP4475_19750).
* Hydrogen sulfide + O-Acetyl-L-serine <=> Acetate + L-Cysteine. O-Acetyl-L-serine + Hydrogen sulfide <=> L-Cysteine + Acetate (R00897, EC 2.5.1.47). Catalysed by cysteine synthase: cysK (BSPP4475_14435), cysK (BSPP4475_19910).
* L-Serine <=> 5,10-Methylenetetrahydromethanopterin. L-Serine + 5,6,7,8-Tetrahydromethanopterin <=> 5,10-Methylenetetrahydromethanopterin + Glycine + H2O (R09099, EC 2.1.2.1). Catalysed by glycine hydroxymethyltransferase: BSPP4475_01075.
* 2-Phospho-D-glycerate <=> 3-Phospho-D-glycerate (R01518, EC 5.4.2.12). Catalysed by 2,3-bisphosphoglycerate-independent phosphoglycerate mutase: gpmI (BSPP4475_02590).
* alpha-D-Glucose 6-phosphate <=> beta-D-Fructose 6-phosphate (R02740, EC 5.3.1.9). Catalysed by glucose-6-phosphate isomerase: BSPP4475_17380.
* Homogentisate <=> 4-Maleylacetoacetate. Homogentisate + Oxygen <=> 4-Maleylacetoacetate (R02519, EC 1.13.11.5). Catalysed by homogentisate 1,2-dioxygenase: BSPP4475_05600.
* 4-Hydroxybenzoate <=> Phenol. 4-Hydroxybenzoate <=> Phenol + CO2 (R01238, EC 4.1.1.61). Catalysed by flavin prenyltransferase: ubiX (BSPP4475_11020); 4-hydroxybenzoate decarboxylase subunit C: BSPP4475_09825.
* Formate <=> CO2. Formate + NAD+ <=> H+ + CO2 + NADH (R00519, EC 1.17.1.9). Catalysed by formate dehydrogenase major subunit: fdhF (BSPP4475_10325).
* D-Gluconic acid <=> 6-Phospho-D-gluconate. ATP + D-Gluconic acid <=> ADP + 6-Phospho-D-gluconate (R01737, EC 2.7.1.12). Catalysed by gluconokinase: gntK (BSPP4475_15465).
* D-Gluconic acid <=> 2-Keto-D-gluconic acid. D-Gluconic acid + NADP+ <=> 2-Keto-D-gluconic acid + NADPH + H+ (R01739, EC 1.1.1.215). Catalysed by glyoxylate/hydroxypyruvate/2-ketogluconate reductase: BSPP4475_08715.
* 2-Keto-D-gluconic acid <=> 6-Phospho-2-dehydro-D-gluconate. ATP + 2-Keto-D-gluconic acid <=> ADP + 6-Phospho-2-dehydro-D-gluconate (R02658, EC 2.7.1.13). Catalysed by dehydrogluconokinase: BSPP4475_08765.
* L-Aspartate 4-semialdehyde <=> (2S,4S)-4-Hydroxy-2,3,4,5-tetrahydrodipicolinate. L-Aspartate 4-semialdehyde + Pyruvate <=> (2S,4S)-4-Hydroxy-2,3,4,5-tetrahydrodipicolinate + H2O (R10147, EC 4.3.3.7). Catalysed by 4-hydroxy-tetrahydrodipicolinate synthase: dapA (BSPP4475_09205).
* 3-Hydroxypimeloyl-CoA <=> 3-Oxopimeloyl-CoA. 3-Hydroxypimeloyl-CoA + NAD+ <=> 3-Oxopimeloyl-CoA + NADH + H+ (R05305, EC 1.1.1.35). Catalysed by 3-hydroxyacyl-CoA dehydrogenase: BSPP4475_03345.
* 3-Oxopimeloyl-CoA <=> Glutaryl-CoA. 3-Oxopimeloyl-CoA + CoA <=> Glutaryl-CoA + Acetyl-CoA (R05586, EC 2.3.1.16). Catalysed by acetyl-CoA acyltransferase: BSPP4475_03350.
* Ammonia <=> L-Glutamine. ATP + L-Glutamate + Ammonia <=> ADP + Orthophosphate + L-Glutamine (R00253, EC 6.3.1.2). Catalysed by glutamine synthetase: glnA (BSPP4475_03235), BSPP4475_07635, glnA (BSPP4475_09475), BSPP4475_12570.
* Allantoate <=> (S)-Ureidoglycine. Allantoate + H2O <=> (S)-Ureidoglycine + Ammonia + CO2 (R02423, EC 3.5.3.9). Catalysed by allantoate deiminase: BSPP4475_10515.
* 3'-Phosphoadenylyl sulfate <=> Adenylyl sulfate. 3'-Phosphoadenylyl sulfate + H2O <=> Adenylyl sulfate + Orthophosphate (R00508, EC 3.1.3.7). Catalysed by bifunctional oligoribonuclease and PAP phosphatase NrnA: BSPP4475_09145.
* O-Succinyl-L-homoserine + Hydrogen sulfide <=> L-Homocysteine + Succinate (R01288, EC 2.5.1.48). Catalysed by cystathionine gamma-synthase: BSPP4475_06400.
* Thiosulfate <=> Sulfite. Thiosulfate + Cyanide ion <=> Sulfite + Thiocyanate (R01931, EC 2.8.1.1). Catalysed by thiosulfate/3-mercaptopyruvate sulfurtransferase: BSPP4475_12340.
* UDP-glucose <=> UDP-glucuronate. UDP-glucose + H2O + 2 NAD+ <=> UDP-glucuronate + 2 NADH + 2 H+ (R00286, EC 1.1.1.22). Catalysed by UDPglucose 6-dehydrogenase: BSPP4475_05960, BSPP4475_10700.
* Ethanol <=> Acetaldehyde. Ethanol + NAD+ <=> Acetaldehyde + NADH + H+ (R00754, EC 1.1.1.1). Catalysed by alcohol dehydrogenase, propanol-preferring: adhP (BSPP4475_03085).
* D-Fructose 1-phosphate <=> Glycerone phosphate. D-Fructose 1-phosphate <=> Glycerone phosphate + D-Glyceraldehyde (R02568, EC 4.1.2.13). Catalysed by fructose-bisphosphate aldolase, class II: fba.
* beta-D-Glucose <=> beta-D-Glucose 6-phosphate. ATP + beta-D-Glucose <=> ADP + beta-D-Glucose 6-phosphate (R01600, EC 2.7.1.2). Catalysed by glucokinase: BSPP4475_17770.
* alpha-D-Glucose <=> alpha-D-Glucose 6-phosphate. ATP + alpha-D-Glucose <=> ADP + alpha-D-Glucose 6-phosphate (R01786, EC 2.7.1.2). Catalysed by glucokinase: BSPP4475_17770.
* D-Glucose 1-phosphate <=> alpha-D-Glucose 6-phosphate (R00959, EC 5.4.2.2). Catalysed by phosphoglucomutase: BSPP4475_04145, BSPP4475_14255; phosphomannomutase / phosphoglucomutase: BSPP4475_16125.
* Butanal <=> Butanoyl-CoA. Butanal + CoA + NAD+ <=> Butanoyl-CoA + NADH + H+ (R01172, EC 1.2.1.10). Catalysed by acetaldehyde dehydrogenase: BSPP4475_07460.
* Butanoyl-CoA <=> Crotonoyl-CoA. Butanoyl-CoA + FAD <=> FADH2 + Crotonoyl-CoA (R01175, EC 1.3.8.1). Catalysed by butyryl-CoA dehydrogenase: BSPP4475_00930.
* myo-Inositol <=> 2,4,6/3,5-Pentahydroxycyclohexanone. myo-Inositol + NAD+ <=> 2,4,6/3,5-Pentahydroxycyclohexanone + NADH + H+ (R01183, EC 1.1.1.18). Catalysed by myo-inositol 2-dehydrogenase / D-chiro-inositol 1-dehydrogenase: BSPP4475_06070.
* 2,4,6/3,5-Pentahydroxycyclohexanone <=> 3D-3,5/4-Trihydroxycyclohexane-1,2-dione. 2,4,6/3,5-Pentahydroxycyclohexanone <=> 3D-3,5/4-Trihydroxycyclohexane-1,2-dione + H2O (R02782, EC 4.2.1.44). Catalysed by inosose dehydratase: iolE (BSPP4475_06105).
* 3D-3,5/4-Trihydroxycyclohexane-1,2-dione <=> 5-Deoxy-D-glucuronate. 3D-3,5/4-Trihydroxycyclohexane-1,2-dione + H2O <=> 5-Deoxy-D-glucuronate (R08603, EC 3.7.1.22). Catalysed by 3D-(3,5/4)-trihydroxycyclohexane-1,2-dione acylhydrolase (decyclizing): iolD (BSPP4475_06100).
* 5-Deoxy-D-glucuronate <=> 2-Deoxy-5-keto-D-gluconic acid (R08503, EC 5.3.1.30). Catalysed by 5-deoxy-glucuronate isomerase: iolB (BSPP4475_06110).
* 2-Deoxy-5-keto-D-gluconic acid <=> 2-Deoxy-5-keto-D-gluconic acid 6-phosphate. 2-Deoxy-5-keto-D-gluconic acid + ATP <=> 2-Deoxy-5-keto-D-gluconic acid 6-phosphate + ADP (R05661, EC 2.7.1.92). Catalysed by 5-dehydro-2-deoxygluconokinase: BSPP4475_06115.
* L-Homoserine <=> O-Phospho-L-homoserine. ATP + L-Homoserine <=> ADP + O-Phospho-L-homoserine (R01771, EC 2.7.1.39). Catalysed by homoserine kinase: thrB (BSPP4475_13840).
* O-Phospho-L-homoserine <=> L-Threonine. O-Phospho-L-homoserine + H2O <=> L-Threonine + Orthophosphate (R01466, EC 4.2.3.1). Catalysed by threonine synthase: thrC (BSPP4475_13845).
* L-Homoserine <=> L-Aspartate 4-semialdehyde. L-Homoserine + NAD+ <=> L-Aspartate 4-semialdehyde + NADH + H+ (R01773, EC 1.1.1.3). Catalysed by homoserine dehydrogenase: BSPP4475_06910, BSPP4475_13850.
* L-Homoserine <=> L-Aspartate 4-semialdehyde. L-Homoserine + NADP+ <=> L-Aspartate 4-semialdehyde + NADPH + H+ (R01775, EC 1.1.1.3). Catalysed by homoserine dehydrogenase: BSPP4475_06910, BSPP4475_13850.
* L-Homoserine <=> O-Succinyl-L-homoserine. Succinyl-CoA + L-Homoserine <=> CoA + O-Succinyl-L-homoserine (R01777, EC 2.3.1.46). Catalysed by homoserine O-succinyltransferase/O-acetyltransferase: metA (BSPP4475_17540).
* 4-Hydroxyphenylacetate <=> 3,4-Dihydroxyphenylacetate. 4-Hydroxyphenylacetate + Oxygen + NADH + H+ <=> 3,4-Dihydroxyphenylacetate + NAD+ + H2O (R02698, EC 1.14.14.9). Catalysed by anthranilate 3-monooxygenase (FAD) / 4-hydroxyphenylacetate 3-monooxygenase: hpaB (BSPP4475_07420); FAD reductase [NAD(P)H]: BSPP4475_07425.
* N-Succinyl-LL-2,6-diaminoheptanedioate <=> LL-2,6-Diaminoheptanedioate. N-Succinyl-LL-2,6-diaminoheptanedioate + H2O <=> Succinate + LL-2,6-Diaminoheptanedioate (R02734, EC 3.5.1.18). Catalysed by succinyl-diaminopimelate desuccinylase: pepV (BSPP4475_04645), BSPP4475_10450, pepV (BSPP4475_14225).
* LL-2,6-Diaminoheptanedioate <=> meso-2,6-Diaminoheptanedioate (R02735, EC 5.1.1.7). Catalysed by diaminopimelate epimerase: dapF (BSPP4475_05355).
* meso-2,6-Diaminoheptanedioate <=> L-Lysine. meso-2,6-Diaminoheptanedioate <=> L-Lysine + CO2 (R00451, EC 4.1.1.20). Catalysed by diaminopimelate decarboxylase: lysA (BSPP4475_11335).
* D-Fructose <=> D-Fructose 1-phosphate. Protein N(pi)-phospho-L-histidine + D-Fructose <=> Protein histidine + D-Fructose 1-phosphate (R03232, EC 2.7.1.202). Catalysed by fructose PTS system EIIBC or EIIC component: BSPP4475_18835.
* D-Allose 6-phosphate <=> D-Allulose 6-phosphate (R09030, EC 5.3.1.6). Catalysed by ribose 5-phosphate isomerase B: rpiB.
* 3-Hydroxy-3-(4-methylpent-3-en-1-yl)glutaryl-CoA <=> 7-Methyl-3-oxo-6-octenoyl-CoA. 3-Hydroxy-3-(4-methylpent-3-en-1-yl)glutaryl-CoA <=> 7-Methyl-3-oxo-6-octenoyl-CoA + Acetate (R08090, EC 4.1.3.4). Catalysed by hydroxymethylglutaryl-CoA lyase: BSPP4475_03665, BSPP4475_06505.
* 7-Methyl-3-oxo-6-octenoyl-CoA <=> 5-Methylhex-4-enoyl-CoA + Acetyl-CoA. 7-Methyl-3-oxo-6-octenoyl-CoA + CoA <=> 5-Methylhex-4-enoyl-CoA + Acetyl-CoA (R08091, EC 2.3.1.16). Catalysed by acetyl-CoA acyltransferase: BSPP4475_03350.
* 5-Methyl-3-oxo-4-hexenoyl-CoA <=> 3-Methylcrotonyl-CoA. 5-Methyl-3-oxo-4-hexenoyl-CoA + CoA <=> 3-Methylcrotonyl-CoA + Acetyl-CoA (R08095, EC 2.3.1.16). Catalysed by acetyl-CoA acyltransferase: BSPP4475_03350.
* 2,3,4,5-Tetrahydrodipicolinate <=> (2S,4S)-4-Hydroxy-2,3,4,5-tetrahydrodipicolinate. 2,3,4,5-Tetrahydrodipicolinate + NAD+ + H2O <=> (2S,4S)-4-Hydroxy-2,3,4,5-tetrahydrodipicolinate + NADH + H+ (R04198, EC 1.17.1.8). Catalysed by 4-hydroxy-tetrahydrodipicolinate reductase: dapB (BSPP4475_10845).
* 2,3,4,5-Tetrahydrodipicolinate <=> (2S,4S)-4-Hydroxy-2,3,4,5-tetrahydrodipicolinate. 2,3,4,5-Tetrahydrodipicolinate + NADP+ + H2O <=> (2S,4S)-4-Hydroxy-2,3,4,5-tetrahydrodipicolinate + NADPH + H+ (R04199, EC 1.17.1.8). Catalysed by 4-hydroxy-tetrahydrodipicolinate reductase: dapB.
* N-Succinyl-LL-2,6-diaminoheptanedioate <=> N-Succinyl-2-L-amino-6-oxoheptanedioate. N-Succinyl-LL-2,6-diaminoheptanedioate + 2-Oxoglutarate <=> N-Succinyl-2-L-amino-6-oxoheptanedioate + L-Glutamate (R04475, EC 2.6.1.17). Catalysed by acetylornithine/N-succinyldiaminopimelate aminotransferase: BSPP4475_02225, BSPP4475_06260.
* Chloroacetic acid <=> Glycolate. Chloroacetic acid + H2O <=> Glycolate + Hydrochloric acid (R05287, EC 3.8.1.2). Catalysed by 2-haloacid dehalogenase: BSPP4475_17165.
* trans-3-Chloro-2-propene-1-ol <=> trans-3-Chloroallyl aldehyde. trans-3-Chloro-2-propene-1-ol + NAD+ <=> trans-3-Chloroallyl aldehyde + NADH + H+ (R05233, EC 1.1.1.1). Catalysed by alcohol dehydrogenase, propanol-preferring: adhP.
* cis-3-Chloro-2-propene-1-ol <=> cis-3-Chloroallyl aldehyde. cis-3-Chloro-2-propene-1-ol + NAD+ <=> cis-3-Chloroallyl aldehyde + NADH + H+ (R05234, EC 1.1.1.1). Catalysed by alcohol dehydrogenase, propanol-preferring: adhP.
* Benzoylacetyl-CoA <=> Benzoyl-CoA. Benzoylacetyl-CoA + CoA <=> Benzoyl-CoA + Acetyl-CoA (R05506, EC 2.3.1.16). Catalysed by acetyl-CoA acyltransferase: BSPP4475_03350.
* 1-Hydroxymethylnaphthalene <=> 1-Naphthaldehyde. 1-Hydroxymethylnaphthalene + NAD+ <=> 1-Naphthaldehyde + NADH + H+ (R06917, EC 1.1.1.1). Catalysed by alcohol dehydrogenase, propanol-preferring: adhP.
* (2-Naphthyl)methanol <=> 2-Naphthaldehyde. (2-Naphthyl)methanol + NAD+ <=> 2-Naphthaldehyde + NADH + H+ (R06927, EC 1.1.1.1). Catalysed by alcohol dehydrogenase, propanol-preferring: adhP.
* 3-Hydroxy-5-oxohexanoate <=> 3-Hydroxy-5-oxohexanoyl-CoA. 3-Hydroxy-5-oxohexanoate + Acetyl-CoA <=> 3-Hydroxy-5-oxohexanoyl-CoA + Acetate (R07832, EC 2.8.3.8). Catalysed by acetate CoA/acetoacetate CoA-transferase alpha subunit: BSPP4475_12795; acetate CoA/acetoacetate CoA-transferase beta subunit: atoA (BSPP4475_12790).
* 1D-chiro-Inositol <=> 1-Keto-D-chiro-inositol. 1D-chiro-Inositol + NAD+ <=> 1-Keto-D-chiro-inositol + NADH + H+ (R09951, EC 1.1.1.369). Catalysed by myo-inositol 2-dehydrogenase / D-chiro-inositol 1-dehydrogenase: BSPP4475_06070.
* scyllo-Inositol <=> 2,4,6/3,5-Pentahydroxycyclohexanone. scyllo-Inositol + NAD+ <=> 2,4,6/3,5-Pentahydroxycyclohexanone + NADH + H+ (R09953, EC 1.1.1.370). Catalysed by scyllo-inositol 2-dehydrogenase (NAD+): BSPP4475_06075.
* Methanesulfonic acid <=> Sulfite. Methanesulfonic acid + Reduced FMN + Oxygen <=> FMN + Sulfite + H2O + Formaldehyde (R10206, EC 1.14.14.34, 1.14.14.5). Catalysed by alkanesulfonate monooxygenase: ssuD (BSPP4475_04045).
* 3,24-Dioxocholest-4-en-26-oyl-CoA <=> 3-Oxochol-4-en-24-oyl-CoA. 3,24-Dioxocholest-4-en-26-oyl-CoA + CoA <=> 3-Oxochol-4-en-24-oyl-CoA + Propanoyl-CoA (R13467, EC 2.3.1.16). Catalysed by acetyl-CoA acyltransferase: BSPP4475_03350.
* 3,22-Dioxochol-4-en-24-oyl-CoA <=> 3-Oxopregnene-20-carboxyl-CoA. 3,22-Dioxochol-4-en-24-oyl-CoA + CoA <=> 3-Oxopregnene-20-carboxyl-CoA + Acetyl-CoA (R13471, EC 2.3.1.16). Catalysed by acetyl-CoA acyltransferase: BSPP4475_03350.
* 3-[(3aS,4S,5R,7aS)-5-Hydroxy-7a-methyl-1-oxooctahydro-1H-inden-4-yl]-3-oxopropanoyl-CoA <=> (3aS,4S,5R,7aS)-5-Hydroxy-7a-methyl-1-oxooctahydro-1H-indene-4-carboxyl-CoA + Acetyl-CoA. 3-[(3aS,4S,5R,7aS)-5-Hydroxy-7a-methyl-1-oxooctahydro-1H-inden-4-yl]-3-oxopropanoyl-CoA + CoA <=> (3aS,4S,5R,7aS)-5-Hydroxy-7a-methyl-1-oxooctahydro-1H-indene-4-carboxyl-CoA + Acetyl-CoA (R13479, EC 2.3.1.16). Catalysed by acetyl-CoA acyltransferase: BSPP4475_03350.
* 9-Carboxy-6-methyl-3,7-dioxononanoyl-CoA <=> 7-Carboxy-4-methyl-5-oxoheptanoyl-CoA. 9-Carboxy-6-methyl-3,7-dioxononanoyl-CoA + CoA <=> 7-Carboxy-4-methyl-5-oxoheptanoyl-CoA + Acetyl-CoA (R13483, EC 2.3.1.16). Catalysed by acetyl-CoA acyltransferase: BSPP4475_03350.

Other genes on the map:
* BSPP4475_07015: Acyl-CoA transferase [K01796; EC 5.1.99.4]

Modules complete in this genome:
* Pentose phosphate pathway, non-oxidative phase, fructose-6P => ribose-5P (M00007)

Related pathways:
* Glycolysis / Gluconeogenesis; Citrate cycle (TCA cycle); Pentose phosphate pathway; Fructose and mannose metabolism; Ascorbate and aldarate metabolism; Purine metabolism; Glycine, serine and threonine metabolism; Lysine biosynthesis; Lysine degradation; Tyrosine metabolism; Phenylalanine metabolism; Benzoate degradation; Inositol phosphate metabolism; Pyruvate metabolism; Dioxin degradation; Xylene degradation; Chloroalkane and chloroalkene degradation; Naphthalene degradation; Aminobenzoate degradation; Glyoxylate and dicarboxylate metabolism; Methane metabolism; Carbon fixation by Calvin cycle; Other carbon fixation pathways; Vitamin B6 metabolism; Nicotinate and nicotinamide metabolism; Pinene, camphor and geraniol degradation; Nitrogen metabolism; Sulfur metabolism
